One subsystem of Recon3D_consistent (saracardoso/Metabolic_Models), a genome-scale metabolic model of Homo sapiens: 7 reactions and 9 genes.
The model file names no subsystems; reactions are grouped by the subsystem or pathway that their identifiers have in BiGG, VMH, KEGG or MetaCyc, so a group may be only a fragment of its pathway.

reaction | equation | compartment | EC | gene rule | PMID
Alpha-fucosidase, extracellular | H2O + PA6 -> L-Fucose + De-Fuc form of PA6 | extracellular space | - | FUCA2 | -
Endo-beta-N-acetylglucosaminidase, lysosomal | H2O + De-Fuc form of PA6 (w/o peptide linkage) -> N-Acetyl-D-glucosamine + De-Fuc, reducing GlcNAc removed form of PA6 (w/o peptide linkage) | lysosome | - | - | -
Sialidase, lysosomal | 2 H2O + De-Fuc, reducing GlcNAc removed form of PA6 (w/o peptide linkage) -> 2 N-Acetylneuraminate + De-Fuc, reducing GlcNAc removed, de-Sia form of PA6 (w/o peptide linkage) | lysosome | - | CTSA and GLB1 and GALNS and NEU1 | -
Beta-galactosidase, lysosomal | 2 H2O + De-Fuc, reducing GlcNAc removed, de-Sia form of PA6 (w/o peptide linkage) -> 2 D-Galactose + De-Fuc, reducing GlcNAc removed, de-Sia, de-Gal form of PA6 (w/o peptide linkage) | lysosome | - | (CTSA and GLB1 and GALNS and NEU1) or (CTSA and GLB1) | -
Beta-N-acetylhexosaminidase, lysosomal | 2 H2O + De-Fuc, reducing GlcNAc removed, de-Sia, de-Gal form of PA6 (w/o peptide linkage) -> 2 N-Acetyl-D-glucosamine + (alpha-D-mannosyl)2-beta-D-mannosyl-N-acetylglucosamine | lysosome | - | HEXA or HEXB or (HEXA and HEXB) | -
Alpha-mannosidase, lysosomal | 2 H2O + (alpha-D-mannosyl)2-beta-D-mannosyl-N-acetylglucosamine -> 2 D-Mannose + Beta-1,4-mannose-N-acetylglucosamine | lysosome | - | MAN2B1 | -
Beta-mannosidase, lysosomal | H2O + Beta-1,4-mannose-N-acetylglucosamine -> N-Acetyl-D-glucosamine + D-Mannose | lysosome | - | MANBA | -

Genes: FUCA2, CTSA, GLB1, GALNS, NEU1, MAN2B1, HEXA, HEXB, MANBA

Subsystem: N-Glycan Degradation